Flavonoid, isoflavonoid, and polyphenol metabolism in Bacillus cereus VD045
Subsystem of AGORA2 Bacillus cereus VD045, a genome-scale metabolic model of Bacillus cereus VD045, version 2.01. It holds 40 reactions and 28 genes.

reaction | equation | compartment | EC | gene rule | PMID
AHDNMT: S-Adenosyl-L-methionine:Anhalonidine O-methyltransferase | Anhalonidine + S-Adenosyl-L-methionine <-> S-Adenosyl-L-homocysteine + Anhalonine + H+ | cytosol | - | IIE_RS18745 or WP_000444381.1 | -
AKMT: S-adenosyl-L-methionine:aklanonate O-methyltransferase | Aklanonic acid + S-Adenosyl-L-methionine <-> S-Adenosyl-L-homocysteine + Aklanonic acid methyl ester | cytosol | - | WP_000444381.1 or IIE_RS18745 | -
AMZMT: S-Adenosyl-L-methionine:zymosterol C-methyltransferase | S-Adenosyl-L-methionine + zymosterol <-> S-Adenosyl-L-homocysteine + Fecosterol + H+ | cytosol | - | WP_000679609.1 or IIE_RS13860 | -
CARTNLMT: S-Adenosyl-L-methionine: Cycloartenol Methyltransferase | S-Adenosyl-L-methionine + Cycloartenol <-> 24-Methylenecycloartanol + S-Adenosyl-L-homocysteine + H+ | cytosol | - | WP_000679609.1 or IIE_RS13860 | -
CTHNMT: S-Adenosyl-L-methionine:D-cathine N-methyltransferase | S-Adenosyl-L-methionine + Cathine <-> S-Adenosyl-L-homocysteine + H+ + (+)-Pseudoephedrine | cytosol | - | IIE_RS18745 or WP_000444381.1 | -
DMPTCNMT: S-adenosyl-L-methionine:4-demethylpremithramycinone O-methyltransferase | 4-Demethylpremithramycinone + S-Adenosyl-L-methionine <-> S-Adenosyl-L-homocysteine + H+ + Premithramycinone | cytosol | - | WP_000444381.1 or IIE_RS18745 | -
DMSDMT: S-adenosyl-L-methionine:demethylspheroidene O-methyltransferase | S-Adenosyl-L-methionine + Hydroxyspirilloxanthin <-> S-Adenosyl-L-homocysteine + H+ + Spirilloxanthin | cytosol | - | WP_000444381.1 or IIE_RS18745 | -
DMSDNMT: S-adenosyl-L-methionine:demethylspheroidene O-methyltransferase | 3,4-Dehydrorhodopin + S-Adenosyl-L-methionine <-> S-Adenosyl-L-homocysteine + Anhydrorhodovibrin + H+ | cytosol | - | WP_000444381.1 or IIE_RS18745 | -
DMSPDMT: S-adenosyl-L-methionine:demethylspheroidene O-methyltransferase | S-Adenosyl-L-methionine + Demethylspheroidene <-> S-Adenosyl-L-homocysteine + H+ + Spheroidene | cytosol | - | WP_000444381.1 or IIE_RS18745 | -
DMSPDNMT: S-adenosyl-L-methionine:demethylspheroidene O-methyltransferase | 3,4-Dihydrorhodovibrin + S-Adenosyl-L-methionine <-> S-Adenosyl-L-homocysteine + H+ + 3,4,3,4-Tetrahydrospirilloxanthin | cytosol | - | IIE_RS18745 or WP_000444381.1 | -
DMTHSMT: S-adenosyl-L-methionine:demethylspheroidene O-methyltransferase | S-Adenosyl-L-methionine + Rhodopin <-> 3,4-Dihydroanhydrorhodovibrin + S-Adenosyl-L-homocysteine + H+ | cytosol | - | WP_000444381.1 or IIE_RS18745 | -
FMLTNMT: S-Adenosyl-L-methionine: Floramultine O-methyltransferase | S-Adenosyl-L-methionine + Floramultine <-> S-Adenosyl-L-homocysteine + H+ + Kreysigine | cytosol | - | IIE_RS18745 or WP_000444381.1 | -
HMBQMT: S-Adenosyl-L-methionine: 2-Hexaprenyl-6-methoxy-1,4-benzoquinone methyltransferase | 2-Hexaprenyl-6-methoxy-1,4-benzoquinone + S-Adenosyl-L-methionine <-> 2-Hexaprenyl-3-methyl-6-methoxy-1,4-benzoquinone + S-Adenosyl-L-homocysteine + H+ | cytosol | - | IIE_RS18745 or WP_000444381.1 | -
HPHPMT: S-Adenosyl-L-methionine: 2-Hexaprenyl-6-hydroxyphenol methyltransferase | 2-Hexaprenyl-6-hydroxyphenol + S-Adenosyl-L-methionine <-> 2-Hexaprenyl-6-methoxyphenol + S-Adenosyl-L-homocysteine + H+ | cytosol | - | IIE_RS18745 or WP_000444381.1 | -
IACBNMT: S-Adenosyl-L-methionine:Isoandrocymbine O-methyltransferase | S-Adenosyl-L-methionine + Isoandrocymbine <-> S-Adenosyl-L-homocysteine + H+ + O-Methylandrocymbine | cytosol | - | IIE_RS18745 or WP_000444381.1 | -
JHIIIMT: S-adenosyl-L-methionine:juvenile hormone III acid O-methyltransferase | S-Adenosyl-L-methionine + Juvenile hormone III acid <-> S-Adenosyl-L-homocysteine + Juvenile hormone III | cytosol | - | IIE_RS18745 or WP_000444381.1 | -
MBQMT: S-adenosyl-L-methionine:2-methyl-6-phytyl-1,4-benzoquinol C3-methyltransferase | 2-Methyl-6-phytylquinol + S-Adenosyl-L-methionine <-> 2,3-Dimethyl-5-phytylquinol + S-Adenosyl-L-homocysteine + H+ | cytosol | - | IIE_RS18745 or WP_000444381.1 | -
MDHHTMT: S-adenosyl-L-methionine:16-methoxy-2,3-dihydro-3-hydroxytabersonine N-methyltransferase | 16-Methoxy-2,3-dihydro-3-hydroxytabersonine + S-Adenosyl-L-methionine <-> S-Adenosyl-L-homocysteine + Deacetoxyvindoline + H+ | cytosol | - | IIE_RS17105 or WP_000851108.1 | -
NEDNMT: S-Adenosyl-L-methionine:norephedrine N-methyltransferase | S-Adenosyl-L-methionine + Norephedrine <-> S-Adenosyl-L-homocysteine + Ephedrine + H+ | cytosol | - | IIE_RS18745 or WP_000444381.1 | -
NGNTMT: S-adenosyl-L-methionine:nogalonic-acid O-methyltransferase | S-Adenosyl-L-methionine + Nogalonic acid <-> S-Adenosyl-L-homocysteine + Nogalonic acid methyl ester | cytosol | - | WP_000444381.1 or IIE_RS18745 | -
SMTHFMT: S-Adenosyl-L-methionine:5,7,4-trihydroxyflavone 4-O-methyltransferase | S-Adenosyl-L-methionine + Apigenin <-> Acacetin + S-Adenosyl-L-homocysteine + H+ | cytosol | - | WP_000229037.1 or IIE_RS08215 | -
DHMISHL: 2,7-dihydroxy-4-methoxyisoflavanone hydro-lyase | 2,7-Dihydroxy-4-methoxyisoflavanone <-> Formononetin + H2O | cytosol | - | WP_000811341.1 | -
DOLH: Deoxylimonate A-ring-lactonohydrolase | Deoxylimonate + H2O <-> Deoxylimononic acid D-ring-lactone + H+ | cytosol | - | IIE_RS15565 or IIE_RS00755 | -
GCNCNR: Gamma-Coniceine reductase | gamma-Coniceine + NADPH <-> Coniine + NADP+ | cytosol | - | WP_000259555.1 | -
HCCOAHCLT: hydroxycinnamoyl-CoA:anthocyanidin 3,5-diglucoside 5-O-glucoside-6-O-hydroxycinnamoyltransferase | Caffeoyl-CoA + Pelargonidin 3,5-di-beta-D-glucoside <-> CoA + H+ + Pelargonidin 3-glucoside 5-caffeoylglucoside | cytosol | - | IIE_RS24215 | -
HCCOAHCMLT: hydroxycinnamoyl-CoA:anthocyanidin 3,5-diglucoside 5-O-glucoside-6-O-hydroxycinnamoyltransferase | Caffeoyl-CoA + Delphinidin 3,5-diglucoside <-> CoA + Delphinidin 3-glucoside 5-caffoyl-glucoside + H+ | cytosol | - | IIE_RS24215 | -
HCCOAHCT: hydroxycinnamoyl-CoA:anthocyanidin 3,5-diglucoside 5-O-glucoside-6-O-hydroxycinnamoyltransferase | 4-coumaroyl-CoA(4-) + Pelargonidin 3,5-di-beta-D-glucoside <-> Pelargonidin 3-O-beta-D-glucoside 5-O-(6-coumaroyl-beta-D-glucoside) + CoA | cytosol | - | IIE_RS24215 | -
HCLCOAHCT: hydroxycinnamoyl-CoA:anthocyanidin 3,5-diglucoside 5-O-glucoside-6-O-hydroxycinnamoyltransferase | 4-coumaroyl-CoA(4-) + Delphinidin 3,5-diglucoside <-> Delphinidin 3-O-beta-D-glucoside 5-O-(6-coumaroyl-beta-D-glucoside) + CoA | cytosol | - | IIE_RS24215 | -
HCMLCOAHCLT: hydroxycinnamoyl-CoA:anthocyanidin 3,5-diglucoside 5-O-glucoside-6-O-hydroxycinnamoyltransferase | Caffeoyl-CoA + Cyanin <-> Cyanidin 3-glucoside 5-caffeoylglucoside + CoA + H+ | cytosol | - | IIE_RS24215 | -
HCMLCOAHCT: hydroxycinnamoyl-CoA:anthocyanidin 3,5-diglucoside 5-O-glucoside-6-O-hydroxycinnamoyltransferase | 4-coumaroyl-CoA(4-) + Cyanin <-> Cyanidin 3-O-beta-D-glucoside 5-O-(6-coumaroyl-beta-D-glucoside) + CoA | cytosol | - | IIE_RS24215 | -
HDHGHL: 2-hydroxy-2,3-dihydrogenistein hydro-lyase (genistein-forming) | 2-Hydroxy-2,3-dihydrogenistein <-> Genistein + H2O | cytosol | - | WP_000811341.1 | -
KVTNHHL: Kievitone-hydrate hydro-lyase | Kievitone hydrate <-> H2O + Kievitone | cytosol | - | IIE_RS07115 | -
MNDLTOR: (R)-mandelate:NAD+ 2-oxidoreductase | NAD+ + (R)-Mandelate <-> Benzoylformate + H+ + NADH | cytosol | - | WP_000414847.1 or IIE_RS06195 or WP_000591712.1 or IIE_RS12995 | -
RCTRNLOR: (R)-(+)-Citronellal:NAD+ Oxidoreductase | H2O + NAD+ + (R)-(+)-Citronellal <-> Citronellate + 2 H+ + NADH | cytosol | - | IIE_RS12995 or WP_000591712.1 or IIE_RS06195 or WP_000414847.1 | -
SCTRNLOR: (S)-(-)-Citronellal:NAD+ Oxidoreductase | H2O + NAD+ + (S)-3,7-Dimethyloct-6-enal <-> Citronellate + 2 H+ + NADH | cytosol | - | WP_000414847.1 or IIE_RS06195 or WP_000591712.1 or IIE_RS12995 | -
THIFHL: 2,7,4-trihydroxyisoflavanone hydro-lyase (daidzein-forming) | 2,7,4-Trihydroxyisoflavanone <-> Daidzein + H2O | cytosol | - | WP_000811341.1 | -
TMCOR: thiomorpholine-3-carboxylate:NADP+ 5,6-oxidoreductase | NADP+ + Thiomorpholine 3-carboxylate <-> 3,4-Dehydrothiomorpholine-3-carboxylate + H+ + NADPH | cytosol | - | WP_000821814.1 | -
TMRPNCOR: thiomorpholine-3-carboxylate:NAD+ 5,6-oxidoreductase | NAD+ + Thiomorpholine 3-carboxylate <-> 3,4-Dehydrothiomorpholine-3-carboxylate + H+ + NADH | cytosol | - | WP_000821814.1 | -
VXNTHNNI: violaxanthin-neoxanthin isomerase (epoxide-opening) | Violaxanthin <-> Neoxanthin | cytosol | - | WP_000208261.1 or WP_001042044.1 or WP_001166439.1 or WP_002164427.1 or WP_000134946.1 or IIE_RS12640 or WP_000721022.1 or WP_000703102.1 or WP_000109179.1 | -
VXTHNNXI: violaxanthin-neoxanthin isomerase (epoxide-opening) | 9-cis-Neoxanthin <-> 9-cis-Violaxanthin | cytosol | - | WP_000721022.1 or WP_000703102.1 or WP_000109179.1 or WP_001166439.1 or WP_000208261.1 or WP_001042044.1 or WP_002164427.1 or WP_000134946.1 or IIE_RS12640 | -